One subsystem of AGORA2 Helicobacter pylori Hp H 16, a genome-scale metabolic model of Helicobacter pylori Hp H 16, version 2.01: 15 reactions and 13 genes.
Reactions are grouped by the subsystem they have in other AGORA2 strains.

1. L-aspartate oxidase, EC 1.4.3.16
   L-aspartate + Fumarate -> H+ + Iminoaspartate + Succinate  (cytoplasm)

2. quinolinate synthase, EC 4.1.99.-
   Dihydroxyacetone phosphate + Iminoaspartate -> 2 H2O + phosphate + quinolinate(2-)  (cytoplasm)
   Genes: 992038.3.1493.peg

3. Nicotinate-Nucleotide Diphosphorylase (Carboxylating), EC 2.4.2.19
   2 H+ + 5-Phospho-alpha-D-ribose 1-diphosphate + quinolinate(2-) -> CO2 + Nicotinate D-ribonucleotide + Diphosphate  (cytoplasm)
   Genes: 992038.3.1492.peg

4. Nicotinate-Nucleotide Adenylyltransferase, EC 2.7.7.1, 2.7.7.18
   ATP + H+ + Nicotinate D-ribonucleotide -> Deamino-NAD+ + Diphosphate  (cytoplasm)
   Genes: 992038.3.1472.peg

5. NAD synthase (nh3), EC 6.3.1.5, 6.3.5.1
   ATP + Deamino-NAD+ + Ammonium -> AMP + H+ + NAD+ + Diphosphate  (cytoplasm)
   Genes: 992038.3.623.peg

6. Deamino-NAD+ Nucleotidohydrolase, EC 3.6.1.9
   Deamino-NAD+ + H2O <-> AMP + 2 H+ + Nicotinate D-ribonucleotide  (cytoplasm)
   Genes: WP_000708923.1

7. Nicotinate-nucleotide dimethylbenzimidazole phosphoribosyltransferase, EC 2.4.2.21
   5,6-Dimethylbenzimidazole + Nicotinate D-ribonucleotide -> N1-(5-Phospho-alpha-D-ribosyl)-5,6-dimethylbenzimidazole + H+ + Nicotinate  (cytoplasm)

8. NAPRTase, EC 2.4.2.11
   H+ + Nicotinate + 5-Phospho-alpha-D-ribose 1-diphosphate -> Nicotinate D-ribonucleotide + Diphosphate  (cytoplasm)
   Genes: WP_000559391.1

9. nucleotide phosphatase, EC 2.4.2.1
   H+ + Nicotinate + alpha-D-Ribose 1-phosphate <-> Nicotinate D-ribonucleoside + phosphate  (cytoplasm)
   Genes: AYS25_RS06250 or WP_000725463.1 or WP_000187745.1

10. NAD diphosphatase, EC 3.6.1.22, 3.6.1.9
   H2O + NAD+ -> AMP + 2 H+ + NMN  (cytoplasm)
   Genes: WP_000708923.1

11. nicotinamide-nucleotide adenylyltransferase, EC 2.7.7.1, 2.7.7.18
   ATP + H+ + NMN -> NAD+ + Diphosphate  (cytoplasm)
   Genes: AYS25_RS07065

12. NMN phosphatase, EC 3.1.3.2
   ADP + H+ + NMN -> ATP + N-Ribosylnicotinamide  (cytoplasm)
   Genes: AYS25_RS03085 or WP_050546302.1

13. Purine-Nucleoside Phosphorylase, EC 2.4.2.-, 2.4.2.1
   phosphate + N-Ribosylnicotinamide <-> H+ + Nicotinamide + alpha-D-Ribose 1-phosphate  (cytoplasm)
   Genes: AYS25_RS06250 or WP_000187745.1 or WP_000725463.1

14. NAD Kinase, EC 2.7.1.23
   ATP + NAD+ -> ADP + H+ + NADP+  (cytoplasm)
   Genes: AYS25_RS07255

15. NAD kinase (dTTP), EC 2.7.1.23
   dTTP + NAD+ -> dTDP + H+ + NADP+  (cytoplasm)
   Genes: AYS25_RS07255

Genes: WP_000708923.1, AYS25_RS07255, 992038.3.623.peg, WP_000559391.1, AYS25_RS07065, AYS25_RS03085, WP_050546302.1, 992038.3.1472.peg, 992038.3.1492.peg, AYS25_RS06250, WP_000725463.1, WP_000187745.1, 992038.3.1493.peg

Subsystem: NAD metabolism